One subsystem of P3_A10 (Mvgnu/glyclact), a genome-scale metabolic model of an organism or community that the file does not name: 6 reactions and 4 genes.
The model file names no subsystems; reactions are grouped by the subsystem or pathway that their identifiers have in BiGG, VMH, KEGG or MetaCyc, so a group may be only a fragment of its pathway.

- CTP + D-Tagatose 6-phosphate → CDP + H+ + D-Tagatose 1,6-biphosphate in the cytosol. CT6PT, encoded by HBJIPAMK_01531.
- Beta D-Galactose → D-Galactose in the cytosol. Aldose 1-epimerase (galactose) (EC 5.1.3.3), no gene assigned.
- Alpha-D-Galactose 1-phosphate + H+ + UTP ⇌ Diphosphate + UDPgalactose in the cytosol. Galactose 1 phosphate uridylyltransferase (EC 2.7.7.10, 2.7.7.64), encoded by HBJIPAMK_00776.
- ITP + D-Tagatose 6-phosphate → H+ + IDP + D-Tagatose 1,6-biphosphate in the cytosol. IT6PT, encoded by HBJIPAMK_06032.
- H2O + Raffinose → D-Galactose + Sucrose in the cytosol. Raffinose galactohydrolase (EC 3.2.1.22), encoded by HBJIPAMK_02003.
- D-Tagatose 6-phosphate + UTP → H+ + D-Tagatose 1,6-biphosphate + UDP in the cytosol. UT6PT, encoded by HBJIPAMK_01531.

Genes: HBJIPAMK_01531, HBJIPAMK_00776, HBJIPAMK_06032, HBJIPAMK_02003

Subsystem: Galactose metabolism